BiGGr 562_50524: Citric Acid Cycle
Organism: Escherichia coli (genome 562.50524)
14 reactions and 22 genes.
The model file names no subsystems; reactions are grouped by the subsystem or pathway that their identifiers have in BiGG, VMH, KEGG or MetaCyc, so a group may be only a fragment of its pathway.

1. fumarate reductase, EC 1.3.99.1
   2-demethylmenaquinol-8 + fumarate(2-) => 2-demethylmenaquinone-8 + succinate(2-)  (cytosol)
   Genes: DKLNOOIN_02715 and DKLNOOIN_02716 and DKLNOOIN_02714 and DKLNOOIN_02713

2. succinyl-CoA synthetase (ADP-forming), EC 6.2.1.5
   ATP(4-) + coenzyme A(4-) + succinate(2-) <=> ADP(3-) + phosphate + succinyl-CoA(5-)  (cytosol)
   Genes: DKLNOOIN_01685 and DKLNOOIN_01686
   Rhea 17661

3. fumarase, EC 4.2.1.2
   fumarate(2-) + H2O <=> (S)-malate(2-)  (cytosol)
   Genes: DKLNOOIN_00698 or DKLNOOIN_02757 or DKLNOOIN_00699
   Rhea 12460

4. malate dehydrogenase, EC 1.1.1.299, 1.1.1.37
   (S)-malate(2-) + NAD(1-) <=> hydron + NADH(2-) + oxaloacetate(2-)  (cytosol)
   Genes: DKLNOOIN_03751
   Rhea 21432

5. citrate synthase, EC 2.3.3.1, 2.3.3.16, 2.3.3.3
   acetyl-CoA(4-) + H2O + oxaloacetate(2-) => citrate(3-) + coenzyme A(4-) + hydron  (cytosol)
   Genes: DKLNOOIN_01694
   Rhea 16845

6. Citrate lyase, EC 4.1.3.6
   citrate(3-) => acetate + oxaloacetate(2-)  (cytosol)
   Genes: DKLNOOIN_01798 and (DKLNOOIN_01795 and DKLNOOIN_01796 and DKLNOOIN_01797)
   Rhea 10760

7. aconitase (half-reaction A, Citrate hydro-lyase)
   citrate(3-) <=> cis-aconitate(3-) + H2O  (cytosol)
   Genes: DKLNOOIN_02279 or DKLNOOIN_00913
   Rhea 10228

8. aconitase (half-reaction B, Isocitrate hydro-lyase), EC 4.2.1.3
   cis-aconitate(3-) + H2O <=> isocitrate(3-)  (cytosol)
   Genes: DKLNOOIN_02279 or DKLNOOIN_00913

9. isocitrate dehydrogenase (NADP), EC 1.1.1.42
   isocitrate(3-) + NADP(3-) <=> 2-oxoglutarate(2-) + CO2 + NADPH(4-)  (cytosol)
   Genes: DKLNOOIN_01142

10. 2-Oxogluterate dehydrogenase, EC 1.2.1.52, 1.2.4.2, 1.8.1.4
   2-oxoglutarate(2-) + coenzyme A(4-) + NAD(1-) => CO2 + NADH(2-) + succinyl-CoA(5-)  (cytosol)
   Genes: DKLNOOIN_01687 and DKLNOOIN_02281 and DKLNOOIN_01688
   Rhea 27786

11. Malate dehydrogenase (menaquinone 8 as acceptor)
   (S)-malate(2-) + menaquinone-8 => menaquinol-8 + oxaloacetate(2-)  (cytosol)
   Genes: DKLNOOIN_04833
   Rhea 29087

12. fumarate reductase
   fumarate(2-) + menaquinol-8 => menaquinone-8 + succinate(2-)  (cytosol)
   Genes: DKLNOOIN_02715 and DKLNOOIN_02716 and DKLNOOIN_02714 and DKLNOOIN_02713
   Rhea 29215

13. Malate dehydrogenase (ubiquinone 8 as acceptor)
   (S)-malate(2-) + ubiquinone-8 => oxaloacetate(2-) + ubiquinol-8  (cytosol)
   Genes: DKLNOOIN_04833
   Rhea 29083

14. malate oxidase, EC 1.1.5.4
   (S)-malate(2-) + dioxygen => hydrogen peroxide + oxaloacetate(2-)  (cytosol)